Pathway: Lipopolysaccharide biosynthesis - Azotobacter vinelandii CA6
KEGG pathway avd00540
Organism: Azotobacter vinelandii CA6 (Prokaryotes > Bacteria > other Gammaproteobacteria > Azotobacter)
Genes are placed on KEGG's reference pathway by orthology. The organism may not use every step.
Class: Metabolism > Glycan biosynthesis and metabolism

KDO2-lipid A biosynthesis, Raetz pathway, LpxL-LpxM type (module M00060, partly present):
(1) UDP-N-acetyl-alpha-D-glucosamine => UDP-3-O-(3-hydroxytetradecanoyl)-N-acetylglucosamine. (3R)-3-Hydroxytetradecanoyl-[acyl-carrier protein] + UDP-N-acetyl-alpha-D-glucosamine <=> Acyl-carrier protein + UDP-3-O-(3-hydroxytetradecanoyl)-N-acetylglucosamine (R04567, EC 2.3.1.129). Catalysed by UDP-N-acetylglucosamine acyltransferase: lpxA (AvCA6_38870).
(2) UDP-3-O-(3-hydroxytetradecanoyl)-N-acetylglucosamine => UDP-3-O-(3-hydroxytetradecanoyl)-D-glucosamine. UDP-3-O-(3-hydroxytetradecanoyl)-N-acetylglucosamine + H2O <=> UDP-3-O-(3-hydroxytetradecanoyl)-D-glucosamine + Acetate (R04587, EC 3.5.1.108). Catalysed by UDP-3-O-[3-hydroxymyristoyl] N-acetylglucosamine deacetylase: lpxC (AvCA6_13320).
(3) UDP-3-O-(3-hydroxytetradecanoyl)-D-glucosamine => UDP-2,3-bis(3-hydroxytetradecanoyl)glucosamine. UDP-3-O-(3-hydroxytetradecanoyl)-D-glucosamine + (3R)-3-Hydroxytetradecanoyl-[acyl-carrier protein] <=> UDP-2,3-bis(3-hydroxytetradecanoyl)glucosamine + Acyl-carrier protein (R04550, EC 2.3.1.191). Catalysed by UDP-3-O-[3-hydroxymyristoyl] glucosamine N-acyltransferase: lpxD (AvCA6_38890).
(4) UDP-2,3-bis(3-hydroxytetradecanoyl)glucosamine => Lipid X. UDP-2,3-bis(3-hydroxytetradecanoyl)glucosamine + H2O <=> UMP + Lipid X (R04549, EC 3.6.1.54). Catalysed by UDP-2,3-diacylglucosamine hydrolase: lpxH (AvCA6_23500).
(5) UDP-2,3-bis(3-hydroxytetradecanoyl)glucosamine + Lipid X => Lipid A disaccharide. UDP-2,3-bis(3-hydroxytetradecanoyl)glucosamine + Lipid X <=> UDP + Lipid A disaccharide (R04606, EC 2.4.1.182). Catalysed by lipid-A-disaccharide synthase: lpxB (AvCA6_38860).
(6) Lipid A disaccharide => 2,3,2'3'-Tetrakis(3-hydroxytetradecanoyl)-D-glucosaminyl-1,6-beta-D-glucosamine 1,4'-bisphosphate. ATP + Lipid A disaccharide <=> ADP + 2,3,2'3'-Tetrakis(3-hydroxytetradecanoyl)-D-glucosaminyl-1,6-beta-D-glucosamine 1,4'-bisphosphate (R04657, EC 2.7.1.130). Catalysed by tetraacyldisaccharide 4'-kinase: lpxK (AvCA6_14760).
(7) 2,3,2'3'-Tetrakis(3-hydroxytetradecanoyl)-D-glucosaminyl-1,6-beta-D-glucosamine 1,4'-bisphosphate => 3-Deoxy-D-manno-octulosonyl-lipid IV(A). 2,3,2'3'-Tetrakis(3-hydroxytetradecanoyl)-D-glucosaminyl-1,6-beta-D-glucosamine 1,4'-bisphosphate + CMP-3-deoxy-D-manno-octulosonate <=> 3-Deoxy-D-manno-octulosonyl-lipid IV(A) + CMP (R04658, EC 2.4.99.12). Catalysed by 3-deoxy-D-manno-octulosonic-acid transferase: AvCA6_44610.
(8) 3-Deoxy-D-manno-octulosonyl-lipid IV(A) => KDO2-lipid IVA. 3-Deoxy-D-manno-octulosonyl-lipid IV(A) + CMP-3-deoxy-D-manno-octulosonate <=> KDO2-lipid IVA + CMP (R05074, EC 2.4.99.13). Catalysed by 3-deoxy-D-manno-octulosonic-acid transferase: AvCA6_44610.
(9) KDO2-lipid IVA => Lauroyl-KDO2-lipid IV(A). Dodecanoyl-[acyl-carrier protein] + KDO2-lipid IVA <=> Lauroyl-KDO2-lipid IV(A) + Acyl-carrier protein (R05146, EC 2.3.1.241). Catalysed by Kdo2-lipid IVA lauroyltransferase/acyltransferase: htrB (AvCA6_35100).
(10) Lauroyl-KDO2-lipid IV(A) => KDO2-lipid A. Reaction R05075. No gene is listed for this step.

Further reactions:
  Lipid IVB => Deacyl-lipid IVB. Lipid IVB + H2O <=> Deacyl-lipid IVB + (R)-3-Hydroxymyristic acid (R12198, EC 3.1.1.-). Catalysed by lipid A 3-O-deacylase: pagL (AvCA6_01920).
  2,3,2'3'-Tetrakis(3-hydroxytetradecanoyl)-D-glucosaminyl-1,6-beta-D-glucosamine 1,4'-bisphosphate => Deacyl-lipid IVA. 2,3,2'3'-Tetrakis(3-hydroxytetradecanoyl)-D-glucosaminyl-1,6-beta-D-glucosamine 1,4'-bisphosphate + H2O <=> Deacyl-lipid IVA + (R)-3-Hydroxymyristic acid (R12199, EC 3.1.1.-). Catalysed by lipid A 3-O-deacylase: pagL.
  KDO2-lipid A => (S)-2-Hydroxymyristate-modified lipid A. KDO2-lipid A + 2-Oxoglutarate + Oxygen <=> (S)-2-Hydroxymyristate-modified lipid A + Succinate + CO2 (R12210, EC 1.14.11.-). Catalysed by beta-hydroxylase: lpxO (AvCA6_51640).
  D-Arabinose 5-phosphate => 3-Deoxy-D-manno-octulosonate 8-phosphate. 3-Deoxy-D-manno-octulosonate 8-phosphate + Orthophosphate <=> Phosphoenolpyruvate + D-Arabinose 5-phosphate + H2O (R03254, EC 2.5.1.55). Catalysed by 2-dehydro-3-deoxyphosphooctonate aldolase (KDO 8-P synthase): kdsA2 (AvCA6_38800), kdsA (AvCA6_24680).
  3-Deoxy-D-manno-octulosonate 8-phosphate => 3-Deoxy-D-manno-octulosonate. 3-Deoxy-D-manno-octulosonate 8-phosphate + H2O <=> 3-Deoxy-D-manno-octulosonate + Orthophosphate (R03350, EC 3.1.3.45). Catalysed by 3-deoxy-D-manno-octulosonate 8-phosphate phosphatase (KDO 8-P phosphatase): AvCA6_12830.
  3-Deoxy-D-manno-octulosonate => CMP-3-deoxy-D-manno-octulosonate. CTP + 3-Deoxy-D-manno-octulosonate <=> Diphosphate + CMP-3-deoxy-D-manno-octulosonate (R03351, EC 2.7.7.38). Catalysed by 3-deoxy-manno-octulosonate cytidylyltransferase (CMP-KDO synthetase): kdsB (AvCA6_14780).
  Sedoheptulose 7-phosphate <=> D-glycero-beta-D-manno-Heptose 7-phosphate (R05645, EC 5.3.1.28). Catalysed by D-sedoheptulose 7-phosphate isomerase: gmhA (AvCA6_13120).
  D-glycero-beta-D-manno-Heptose 7-phosphate => D-glycero-beta-D-manno-Heptose 1,7-bisphosphate. ATP + D-glycero-beta-D-manno-Heptose 7-phosphate <=> ADP + D-glycero-beta-D-manno-Heptose 1,7-bisphosphate (R05646, EC 2.7.1.167). Catalysed by D-beta-D-heptose 7-phosphate kinase / D-beta-D-heptose 1-phosphate adenosyltransferase: rfaE (AvCA6_44680).
  D-glycero-beta-D-manno-Heptose 1,7-bisphosphate => D-glycero-beta-D-manno-Heptose 1-phosphate. D-glycero-beta-D-manno-Heptose 1,7-bisphosphate + H2O <=> D-glycero-beta-D-manno-Heptose 1-phosphate + Orthophosphate (R05647, EC 3.1.3.82). Catalysed by D-glycero-D-manno-heptose 1,7-bisphosphate phosphatase: AvCA6_00090.
  D-glycero-beta-D-manno-Heptose 1-phosphate => ADP-D-glycero-beta-D-manno-heptose. ATP + D-glycero-beta-D-manno-Heptose 1-phosphate <=> Diphosphate + ADP-D-glycero-beta-D-manno-heptose (R05644, EC 2.7.7.70). Catalysed by D-beta-D-heptose 7-phosphate kinase / D-beta-D-heptose 1-phosphate adenosyltransferase: rfaE.
  Sedoheptulose 7-phosphate <=> D-glycero-alpha-D-manno-Heptose 7-phosphate (R09769, EC 5.3.1.28). Catalysed by D-sedoheptulose 7-phosphate isomerase: gmhA.
  D-glycero-alpha-D-manno-Heptose 1,7-bisphosphate => D-glycero-alpha-D-manno-Heptose 1-phosphate. D-glycero-alpha-D-manno-Heptose 1,7-bisphosphate + H2O <=> D-glycero-alpha-D-manno-Heptose 1-phosphate + Orthophosphate (R09771, EC 3.1.3.83). Catalysed by D-glycero-D-manno-heptose 1,7-bisphosphate phosphatase: AvCA6_00090.
  Octadecanoyl-[acyl-carrier protein] + H. pylori KDO2-lipid IVA <=> Stearoyl-KDO2-lipid IVA + Acyl-carrier protein (R12193, EC 2.3.1.-). Catalysed by Kdo2-lipid IVA lauroyltransferase/acyltransferase: htrB.
  D-Arabinose 5-phosphate <=> D-Ribulose 5-phosphate (R01530, EC 5.3.1.13). Catalysed by arabinose-5-phosphate isomerase: kpsF (AvCA6_12840).
  3-Deoxy-D-manno-octulosonyl-lipid IV(A) + CMP-3-deoxy-D-manno-octulosonate <=> Di[3-deoxy-D-manno-octulosonyl]-lipid IV(A) + CMP (R06285, EC 2.4.99.13). Catalysed by 3-deoxy-D-manno-octulosonic-acid transferase: AvCA6_44610.

Other genes on the map:
  AvCA6_44850: lipopolysaccharide heptosyltransferase I, waaC [K02841; EC 2.4.99.23]
  AvCA6_44860: lipopolysaccharide heptosyltransferase II-LPS biosynthesis, waaF [K02843; EC 2.4.99.24]
  waaP (AvCA6_44830): Lipopolysaccharide kinase [K02848; EC 2.7.1.235]
  AvCA6_04430: hypothetical protein [K19353; EC 2.7.8.-]
  waaG (AvCA6_44840): Lipopolysaccharide core biosynthesis protein [K02844; EC 2.4.1.-]
